# Metabolic pathways - Helicobacter pylori UM032 (part 2 of 4)
KEGG pathway hpyr01100
Organism: Helicobacter pylori UM032 (Prokaryotes > Bacteria > Campylobacterota > Helicobacter)
The steps and any description are KEGG's general ones. This genome's genes are matched to them by orthology.

[Menaquinone biosynthesis, modified futalosine pathway (module M00931, complete in this genome)]
Step 4: Dehypoxanthine futalosine <=> Cyclic dehypoxanthine futalosine. Dehypoxanthine futalosine + S-Adenosyl-L-methionine <=> Cyclic dehypoxanthine futalosine + 5'-Deoxyadenosine + L-Methionine (R08588, EC 1.21.98.1). Catalysed by cyclic dehypoxanthinyl futalosine synthase: K747_07380.
Step 5: Cyclic dehypoxanthine futalosine <=> 1,4-Dihydroxy-6-naphthoate. Cyclic dehypoxanthine futalosine <=> 1,4-Dihydroxy-6-naphthoate + Glycerone (R08589, EC 4.1.99.29). Catalysed by 5,8-dihydroxy-2-naphthoate synthase: K747_12375.

[Adenine ribonucleotide biosynthesis, IMP => ADP,ATP (module M00049, complete in this genome)]
Step 1: IMP <=> N6-(1,2-Dicarboxyethyl)-AMP. GTP + IMP + L-Aspartate <=> GDP + Orthophosphate + N6-(1,2-Dicarboxyethyl)-AMP (R01135, EC 6.3.4.4). Catalysed by adenylosuccinate synthase: K747_09960.
Step 2: N6-(1,2-Dicarboxyethyl)-AMP <=> AMP. N6-(1,2-Dicarboxyethyl)-AMP <=> Fumarate + AMP (R01083, EC 4.3.2.2). Catalysed by adenylosuccinate lyase: K747_05480.
Step 3: AMP <=> ADP. ATP + AMP <=> 2 ADP (R00127, EC 2.7.4.3). Catalysed by adenylate kinase: K747_07165.
Step 4: ADP <=> ATP. ATP + NDP <=> ADP + Nucleoside triphosphate (R00331, EC 2.7.4.6). Catalysed by nucleoside-diphosphate kinase: K747_09640.

[CMP-KDO biosynthesis, ribulose-5P => CMP-KDO (module M00063, complete in this genome)]
Step 1: D-Ribulose 5-phosphate <=> D-Arabinose 5-phosphate. D-Arabinose 5-phosphate <=> D-Ribulose 5-phosphate (R01530, EC 5.3.1.13). Catalysed by arabinose-5-phosphate isomerase: K747_04060.
Step 2: D-Arabinose 5-phosphate <=> 3-Deoxy-D-manno-octulosonate 8-phosphate. 3-Deoxy-D-manno-octulosonate 8-phosphate + Orthophosphate <=> Phosphoenolpyruvate + D-Arabinose 5-phosphate + H2O (R03254, EC 2.5.1.55). Catalysed by 2-dehydro-3-deoxyphosphooctonate aldolase (KDO 8-P synthase): K747_08520.
Step 3: 3-Deoxy-D-manno-octulosonate 8-phosphate <=> 3-Deoxy-D-manno-octulosonate. 3-Deoxy-D-manno-octulosonate 8-phosphate + H2O <=> 3-Deoxy-D-manno-octulosonate + Orthophosphate (R03350, EC 3.1.3.45). Catalysed by 3-deoxy-D-manno-octulosonate 8-phosphate phosphatase (KDO 8-P phosphatase): K747_08420.
Step 4: 3-Deoxy-D-manno-octulosonate <=> CMP-3-deoxy-D-manno-octulosonate. CTP + 3-Deoxy-D-manno-octulosonate <=> Diphosphate + CMP-3-deoxy-D-manno-octulosonate (R03351, EC 2.7.7.38). Catalysed by 3-deoxy-manno-octulosonate cytidylyltransferase (CMP-KDO synthetase): K747_09820.

[Entner-Doudoroff pathway, glucose-6P => glyceraldehyde-3P + pyruvate (module M00008, complete in this genome)]
Step 1: beta-D-Glucose 6-phosphate <=> D-Glucono-1,5-lactone 6-phosphate. beta-D-Glucose 6-phosphate + NADP+ <=> D-Glucono-1,5-lactone 6-phosphate + NADPH + H+ (R02736, EC 1.1.1.363, 1.1.1.49). Catalysed by glucose-6-phosphate 1-dehydrogenase: K747_05540.
Step 2: D-Glucono-1,5-lactone 6-phosphate <=> 6-Phospho-D-gluconate. D-Glucono-1,5-lactone 6-phosphate + H2O <=> 6-Phospho-D-gluconate (R02035, EC 3.1.1.31). Catalysed by 6-phosphogluconolactonase: K747_05535.
Step 3: 6-Phospho-D-gluconate <=> 2-Dehydro-3-deoxy-6-phospho-D-gluconate. 6-Phospho-D-gluconate <=> 2-Dehydro-3-deoxy-6-phospho-D-gluconate + H2O (R02036, EC 4.2.1.12). Catalysed by phosphogluconate dehydratase: K747_12875.
Step 4: 2-Dehydro-3-deoxy-6-phospho-D-gluconate <=> D-Glyceraldehyde 3-phosphate + Pyruvate (R05605, EC 4.1.2.14). Catalysed by 2-dehydro-3-deoxyphosphogluconate aldolase / (4S)-4-hydroxy-2-oxoglutarate aldolase: K747_05550.

[Fatty acid biosynthesis, initiation (module M00082, complete in this genome)]
Step 1: Acetyl-CoA <=> Malonyl-CoA. ATP + Acetyl-CoA + HCO3- <=> ADP + Orthophosphate + Malonyl-CoA (R00742, EC 6.4.1.2). Catalysed by acetyl-CoA carboxylase, biotin carboxylase subunit: K747_05625; acetyl-CoA carboxylase carboxyl transferase subunit alpha: K747_06855; acetyl-CoA carboxylase carboxyl transferase subunit beta: K747_06165; acetyl-CoA carboxylase biotin carboxyl carrier protein: K747_05630.
Step 2: Malonyl-CoA <=> Malonyl-[acyl-carrier protein]. Malonyl-CoA + Acyl-carrier protein <=> CoA + Malonyl-[acyl-carrier protein] (R01626, EC 2.3.1.39). Catalysed by [acyl-carrier-protein] S-malonyltransferase: K747_09255.
Step 3: From the substrate of step 1: Acetyl-CoA <=> Acetyl-[acyl-carrier protein]. Reaction R01624. No gene is listed for this step.
Step 4: Acetyl-[acyl-carrier protein] + Malonyl-[acyl-carrier protein] <=> Acetoacetyl-[acp]. Reaction R04355 (K747_06860), as in step 1 of module M00083.
- Alternative to steps 3-4: Acetyl-CoA + Malonyl-[acyl-carrier protein] <=> Acetoacetyl-[acp]. Acetyl-CoA + Malonyl-[acyl-carrier protein] <=> Acetoacetyl-[acp] + CoA + CO2 (R10707, EC 2.3.1.180). Catalysed by 3-oxoacyl-[acyl-carrier-protein] synthase III: K747_09660.

[Thiamine salvage pathway, HMP/HET => TMP (module M00899, complete in this genome)]
Step 1: 5-(2-Hydroxyethyl)-4-methylthiazole <=> 4-Methyl-5-(2-phosphooxyethyl)thiazole. ATP + 5-(2-Hydroxyethyl)-4-methylthiazole <=> ADP + 4-Methyl-5-(2-phosphooxyethyl)thiazole (R04448, EC 2.7.1.50). Catalysed by hydroxyethylthiazole kinase: K747_11195.
Step 2: New starting compound: 4-Amino-5-hydroxymethyl-2-methylpyrimidine <=> 4-Amino-2-methyl-5-(phosphooxymethyl)pyrimidine. ATP + 4-Amino-5-hydroxymethyl-2-methylpyrimidine <=> ADP + 4-Amino-2-methyl-5-(phosphooxymethyl)pyrimidine (R03471, EC 2.7.1.49). Catalysed by hydroxymethylpyrimidine/phosphomethylpyrimidine kinase: K747_11200.
Step 3: 4-Amino-2-methyl-5-(phosphooxymethyl)pyrimidine <=> 4-Amino-5-hydroxymethyl-2-methylpyrimidine diphosphate. ATP + 4-Amino-2-methyl-5-(phosphooxymethyl)pyrimidine <=> ADP + 4-Amino-5-hydroxymethyl-2-methylpyrimidine diphosphate (R04509, EC 2.7.4.7). Catalysed by hydroxymethylpyrimidine/phosphomethylpyrimidine kinase: K747_11200.
Step 4: 4-Amino-5-hydroxymethyl-2-methylpyrimidine diphosphate + 4-Methyl-5-(2-phosphooxyethyl)thiazole <=> Thiamin monophosphate. 4-Amino-5-hydroxymethyl-2-methylpyrimidine diphosphate + 4-Methyl-5-(2-phosphooxyethyl)thiazole <=> Diphosphate + Thiamin monophosphate (R03223, EC 2.5.1.3). Catalysed by thiamine-phosphate pyrophosphorylase: K747_12085.

[UDP-Glc biosynthesis, Glc => UDP-Glc (module M00549, complete in this genome)]
Step 1: alpha-D-Glucose <=> alpha-D-Glucose 6-phosphate. ATP + alpha-D-Glucose <=> ADP + alpha-D-Glucose 6-phosphate (R01786, EC 2.7.1.2). Catalysed by glucokinase: K747_05530.
Step 2: alpha-D-Glucose 6-phosphate <=> D-Glucose 1-phosphate. D-Glucose 1-phosphate <=> alpha-D-Glucose 6-phosphate (R00959, EC 5.4.2.2). Catalysed by phosphomannomutase / phosphoglucomutase: K747_04635.
Step 3: D-Glucose 1-phosphate <=> UDP-glucose. UTP + D-Glucose 1-phosphate <=> Diphosphate + UDP-glucose (R00289, EC 2.7.7.9). Catalysed by UTP--glucose-1-phosphate uridylyltransferase: K747_07315.

[Phosphatidylethanolamine (PE) biosynthesis, PA => PS => PE (module M00093, complete in this genome)]
Step 1: Phosphatidate <=> CDP-diacylglycerol. CTP + Phosphatidate <=> Diphosphate + CDP-diacylglycerol (R01799, EC 2.7.7.41). Catalysed by phosphatidate cytidylyltransferase: K747_12325.
Step 2: CDP-diacylglycerol <=> Phosphatidylserine. CDP-diacylglycerol + L-Serine <=> CMP + Phosphatidylserine (R01800, EC 2.7.8.8). Catalysed by CDP-diacylglycerol---serine O-phosphatidyltransferase: K747_10570.
Step 3: Phosphatidylserine <=> Phosphatidylethanolamine. Phosphatidylserine <=> Phosphatidylethanolamine + CO2 (R02055, EC 4.1.1.65). Catalysed by phosphatidylserine decarboxylase: K747_08765.

[Cysteine biosynthesis, serine => cysteine (module M00021, complete in this genome)]
Step 1: L-Serine <=> O-Acetyl-L-serine. L-Serine + Acetyl-CoA <=> O-Acetyl-L-serine + CoA (R00586, EC 2.3.1.30). Catalysed by serine O-acetyltransferase: K747_04970.
Step 2: O-Acetyl-L-serine + Hydrogen sulfide <=> L-Cysteine. O-Acetyl-L-serine + Hydrogen sulfide <=> L-Cysteine + Acetate (R00897, EC 2.5.1.47). Catalysed by cysteine synthase: K747_09180.

[Proline degradation, proline => glutamate (module M00970, complete in this genome)]
Step 1: L-Proline <=> (S)-1-Pyrroline-5-carboxylate. L-Proline + Quinone <=> (S)-1-Pyrroline-5-carboxylate + Hydroquinone (R01253, EC 1.5.5.2). Catalysed by RHH-type transcriptional regulator, proline utilization regulon repressor / proline dehydrogenase / delta 1-pyrroline-5-carboxylate dehydrogenase: K747_08865.
Step 2: (S)-1-Pyrroline-5-carboxylate <=> L-Glutamate 5-semialdehyde. L-Glutamate 5-semialdehyde <=> (S)-1-Pyrroline-5-carboxylate + H2O (R03314). Non-enzymatic.
Step 3: L-Glutamate 5-semialdehyde <=> L-Glutamate. L-Glutamate 5-semialdehyde + NADP+ + H2O <=> L-Glutamate + NADPH + H+ (R13148, EC 1.2.1.88). Catalysed by RHH-type transcriptional regulator, proline utilization regulon repressor / proline dehydrogenase / delta 1-pyrroline-5-carboxylate dehydrogenase: K747_08865.

[GDP-L-Fuc biosynthesis, GDP-Man => GDP-L-Fuc (module M01016, complete in this genome)]
Step 1: GDP-mannose <=> GDP-4-dehydro-6-deoxy-D-mannose. GDP-mannose <=> GDP-4-dehydro-6-deoxy-D-mannose + H2O (R00888, EC 4.2.1.47). Catalysed by GDPmannose 4,6-dehydratase: K747_04280.
Step 2: GDP-4-dehydro-6-deoxy-D-mannose <=> GDP-L-fucose. GDP-L-fucose + NADP+ <=> GDP-4-dehydro-6-deoxy-D-mannose + NADPH + H+ (R05692, EC 1.1.1.271). Catalysed by GDP-L-fucose synthase: K747_12760.

[Citrate cycle (TCA cycle, Krebs cycle) (module M00009, partly present)]
Step 1: Acetyl-CoA + Oxaloacetate <=> Citrate. Reaction R00351 (K747_04200), as in step 1 of module M00010.
Step 2: Citrate <=> Isocitrate. Reaction R01325 (K747_08120), as in step 2 of module M00010. Then: Reaction R01900 (K747_08120), as in step 2 of module M00010. Alternatively: Reaction R01324 (K747_08120), as in step 2 of module M00010.
Step 3: Isocitrate <=> 2-Oxoglutarate. Reaction R01899 (K747_12750), as in step 3 of module M00010. Then: Reaction R00268 (K747_12750), as in step 3 of module M00010. Alternatively: Reaction R00267 (K747_12750), as in step 3 of module M00010.
Step 4: 2-Oxoglutarate + Enzyme N6-(lipoyl)lysine => [Dihydrolipoyllysine-residue succinyltransferase] S-succinyldihydrolipoyllysine. Reaction R00621 then R03316 or R01700. No gene is listed for this step.
Step 5: [Dihydrolipoyllysine-residue succinyltransferase] S-succinyldihydrolipoyllysine => Succinyl-CoA + Enzyme N6-(dihydrolipoyl)lysine. Reaction R02570. No gene is listed for this step.
Step 6: Enzyme N6-(dihydrolipoyl)lysine <=> Enzyme N6-(lipoyl)lysine. Reaction R07618. No gene is listed for this step.
- Alternative to steps 4-5: 2-Oxoglutarate <=> Succinyl-CoA. 2 Reduced ferredoxin + Succinyl-CoA + CO2 + 2 H+ <=> 2 Oxidized ferredoxin + 2-Oxoglutarate + CoA (R01197, EC 1.2.7.11, 1.2.7.3). Catalysed by 2-oxoglutarate/2-oxoacid ferredoxin oxidoreductase subunit alpha: K747_07025; 2-oxoglutarate/2-oxoacid ferredoxin oxidoreductase subunit beta: K747_07030; 2-oxoglutarate ferredoxin oxidoreductase subunit delta: K747_07020; 2-oxoglutarate ferredoxin oxidoreductase subunit gamma: oorC (K747_07035).
Step 7: Succinyl-CoA <=> Succinate. Reaction R00405 or R00432 or R00727 or R10343. No gene is listed for this step.
Step 8: Succinate <=> Fumarate. Quinone + Succinate <=> Hydroquinone + Fumarate (R02164, EC 1.3.5.1). Catalysed by succinate dehydrogenase flavoprotein subunit: K747_09610; succinate dehydrogenase iron-sulfur subunit: frdB (K747_09605); succinate dehydrogenase subunit C: K747_09615.
Step 9: Fumarate <=> (S)-Malate. (S)-Malate <=> Fumarate + H2O (R01082, EC 4.2.1.2). Catalysed by fumarate hydratase, class II: fumC (K747_04395).
Step 10: (S)-Malate <=> Oxaloacetate. (S)-Malate + Quinone <=> Oxaloacetate + Hydroquinone (R00361, EC 1.1.5.4). Catalysed by malate dehydrogenase (quinone): K747_09045.

[Reductive pentose phosphate cycle (Calvin cycle) (module M00165, partly present)]
Step 1: CO2 + D-Ribulose 1,5-bisphosphate <=> 3-Phospho-D-glycerate. Reaction R00024. No gene is listed for this step.
Step 2: 3-Phospho-D-glycerate <=> 3-Phospho-D-glyceroyl phosphate. ATP + 3-Phospho-D-glycerate <=> ADP + 3-Phospho-D-glyceroyl phosphate (R01512, EC 2.7.2.3). Catalysed by phosphoglycerate kinase: pgk (K747_08830).
Step 3: 3-Phospho-D-glyceroyl phosphate <=> D-Glyceraldehyde 3-phosphate. D-Glyceraldehyde 3-phosphate + Orthophosphate + NAD+ <=> 3-Phospho-D-glyceroyl phosphate + NADH + H+ (R01061, EC 1.2.1.12). Catalysed by glyceraldehyde 3-phosphate dehydrogenase (phosphorylating): K747_06320, K747_08825.
Step 4: D-Glyceraldehyde 3-phosphate <=> Glycerone phosphate (R01015, EC 5.3.1.1). Catalysed by triosephosphate isomerase (TIM): K747_09620.
Step 5: D-Glyceraldehyde 3-phosphate + Glycerone phosphate <=> D-Fructose 1,6-bisphosphate. D-Fructose 1,6-bisphosphate <=> Glycerone phosphate + D-Glyceraldehyde 3-phosphate (R01068, EC 4.1.2.13). Catalysed by fructose-bisphosphate aldolase, class II: kbaY (K747_09540).
Step 6: D-Fructose 1,6-bisphosphate <=> D-Fructose 6-phosphate. D-Fructose 1,6-bisphosphate + H2O <=> D-Fructose 6-phosphate + Orthophosphate (R00762, EC 3.1.3.11). Catalysed by fructose-1,6-bisphosphatase I: K747_03385.
Step 7: D-Fructose 6-phosphate + D-Glyceraldehyde 3-phosphate <=> D-Erythrose 4-phosphate + D-Xylulose 5-phosphate. Reaction R01067 (K747_10475), as in step 1 of module M00007.
Step 8: D-Erythrose 4-phosphate + Glycerone phosphate <=> Sedoheptulose 1,7-bisphosphate. Sedoheptulose 1,7-bisphosphate <=> Glycerone phosphate + D-Erythrose 4-phosphate (R01829, EC 4.1.2.13). Catalysed by fructose-bisphosphate aldolase, class II: kbaY.
Step 9: From the product of step 7: D-Erythrose 4-phosphate + D-Fructose 6-phosphate <=> Sedoheptulose 7-phosphate + D-Glyceraldehyde 3-phosphate. Reaction R08575 (K747_03710), as in step 2 of module M00007.
Step 10: From the product of step 8: Sedoheptulose 1,7-bisphosphate <=> Sedoheptulose 7-phosphate. Reaction R01845. No gene is listed for this step.
Step 11: Sedoheptulose 7-phosphate + D-Glyceraldehyde 3-phosphate <=> D-Ribose 5-phosphate + D-Xylulose 5-phosphate. Reaction R01641 (K747_10475), as in step 3 of module M00007.
Step 12: D-Ribose 5-phosphate <=> D-Ribulose 5-phosphate. Reaction R01056 (K747_06940), as in step 5 of module M00007.
Step 13: From the product of step 11: D-Xylulose 5-phosphate <=> D-Ribulose 5-phosphate. Reaction R01529 (K747_03390), as in step 4 of module M00007.
Step 14: D-Ribulose 5-phosphate <=> D-Ribulose 1,5-bisphosphate. Reaction R01523. No gene is listed for this step.

[Pentose phosphate pathway (Pentose phosphate cycle) (module M00004, partly present)]
Step 1: beta-D-Glucose 6-phosphate <=> D-Glucono-1,5-lactone 6-phosphate. Reaction R02736 (K747_05540), as in step 1 of module M00008. Alternatively: beta-D-Glucose 6-phosphate + NAD+ <=> D-Glucono-1,5-lactone 6-phosphate + NADH + H+ (R10907, EC 1.1.1.363). Catalysed by glucose-6-phosphate 1-dehydrogenase: K747_05540.
Step 2: D-Glucono-1,5-lactone 6-phosphate <=> 6-Phospho-D-gluconate. Reaction R02035 (K747_05535), as in step 2 of module M00008.
Step 3: 6-Phospho-D-gluconate <=> D-Ribulose 5-phosphate. Reaction R01528 or R10221. No gene is listed for this step.
Step 4: D-Ribulose 5-phosphate <=> D-Xylulose 5-phosphate. Reaction R01529 (K747_03390), as in step 4 of module M00007.
Step 5: From the product of step 3: D-Ribulose 5-phosphate <=> D-Ribose 5-phosphate. Reaction R01056 (K747_06940), as in step 5 of module M00007.
Step 6: D-Ribose 5-phosphate + D-Xylulose 5-phosphate <=> Sedoheptulose 7-phosphate + D-Glyceraldehyde 3-phosphate. Reaction R01641 (K747_10475), as in step 3 of module M00007.
Step 7: Sedoheptulose 7-phosphate + D-Glyceraldehyde 3-phosphate <=> D-Erythrose 4-phosphate + D-Fructose 6-phosphate. Reaction R08575 (K747_03710), as in step 2 of module M00007.
Step 8: D-Erythrose 4-phosphate + D-Xylulose 5-phosphate <=> D-Fructose 6-phosphate + D-Glyceraldehyde 3-phosphate. Reaction R01067 (K747_10475), as in step 1 of module M00007.
Step 9: D-Fructose 6-phosphate <=> alpha-D-Glucose 6-phosphate. alpha-D-Glucose 6-phosphate <=> D-Fructose 6-phosphate (R13199, EC 5.3.1.9). Catalysed by glucose-6-phosphate isomerase: pgi (K747_12845).
Step 10: alpha-D-Glucose 6-phosphate <=> beta-D-Glucose 6-phosphate (R02739, EC 5.3.1.9). Catalysed by glucose-6-phosphate isomerase: pgi.

[Tetrahydrofolate biosynthesis, GTP => THF (module M00126, partly present)]
Step 1: GTP <=> Formamidopyrimidine nucleoside triphosphate. Reaction R00428 (K747_06285, K747_06120), as in step 1 of module M00988.
Step 2: Formamidopyrimidine nucleoside triphosphate <=> 2,5-Diaminopyrimidine nucleoside triphosphate. Reaction R05046 (K747_06285, K747_06120), as in step 2 of module M00988.
Step 3: 2,5-Diaminopyrimidine nucleoside triphosphate <=> 2,5-Diamino-6-(5'-triphosphoryl-3',4'-trihydroxy-2'-oxopentyl)-amino-4-oxopyrimidine. Reaction R05048 (K747_06285, K747_06120), as in step 3 of module M00988.
Step 4: 2,5-Diamino-6-(5'-triphosphoryl-3',4'-trihydroxy-2'-oxopentyl)-amino-4-oxopyrimidine <=> 7,8-Dihydroneopterin 3'-triphosphate. Reaction R04639 (K747_06285, K747_06120), as in step 4 of module M00988.
Step 5: 7,8-Dihydroneopterin 3'-triphosphate <=> Dihydroneopterin phosphate. Reaction R04638. No gene is listed for this step.
Step 6: Dihydroneopterin phosphate <=> 7,8-Dihydroneopterin. Reaction R04621. No gene is listed for this step.
Step 7: 7,8-Dihydroneopterin <=> 6-(Hydroxymethyl)-7,8-dihydropterin. 7,8-Dihydroneopterin <=> Glycolaldehyde + 6-(Hydroxymethyl)-7,8-dihydropterin (R03504, EC 4.1.2.25). Catalysed by 7,8-dihydroneopterin aldolase/epimerase/oxygenase: K747_03620.
Step 8: 6-(Hydroxymethyl)-7,8-dihydropterin <=> 6-Hydroxymethyl-7,8-dihydropterin diphosphate. ATP + 6-(Hydroxymethyl)-7,8-dihydropterin <=> AMP + 6-Hydroxymethyl-7,8-dihydropterin diphosphate (R03503, EC 2.7.6.3). Catalysed by 2-amino-4-hydroxy-6-hydroxymethyldihydropteridine diphosphokinase: K747_12175.
Step 9: From the product of step 7: 6-(Hydroxymethyl)-7,8-dihydropterin <=> Dihydropteroate. 6-(Hydroxymethyl)-7,8-dihydropterin + 4-Aminobenzoate <=> Dihydropteroate + H2O (R03066, EC 2.5.1.15). Catalysed by dihydropteroate synthase: K747_04865.
Step 10: From the product of step 8: 6-Hydroxymethyl-7,8-dihydropterin diphosphate <=> Dihydropteroate. 6-Hydroxymethyl-7,8-dihydropterin diphosphate + 4-Aminobenzoate <=> Diphosphate + Dihydropteroate (R03067, EC 2.5.1.15). Catalysed by dihydropteroate synthase: K747_04865.
Step 11: Dihydropteroate <=> Dihydrofolate. ATP + Dihydropteroate + L-Glutamate <=> ADP + Orthophosphate + Dihydrofolate (R02237, EC 6.3.2.12, 6.3.2.17). Catalysed by dihydrofolate synthase / folylpolyglutamate synthase: K747_08315.
Step 12: Dihydrofolate <=> Tetrahydrofolate. Reaction R00936 or R00939. No gene is listed for this step.

[KDO2-lipid A biosynthesis, Raetz pathway, LpxL-LpxM type (module M00060, partly present)]
Step 1: UDP-N-acetyl-alpha-D-glucosamine <=> UDP-3-O-(3-hydroxytetradecanoyl)-N-acetylglucosamine. (3R)-3-Hydroxytetradecanoyl-[acyl-carrier protein] + UDP-N-acetyl-alpha-D-glucosamine <=> Acyl-carrier protein + UDP-3-O-(3-hydroxytetradecanoyl)-N-acetylglucosamine (R04567, EC 2.3.1.129). Catalysed by UDP-N-acetylglucosamine acyltransferase: K747_12510.
Step 2: UDP-3-O-(3-hydroxytetradecanoyl)-N-acetylglucosamine <=> UDP-3-O-(3-hydroxytetradecanoyl)-D-glucosamine. UDP-3-O-(3-hydroxytetradecanoyl)-N-acetylglucosamine + H2O <=> UDP-3-O-(3-hydroxytetradecanoyl)-D-glucosamine + Acetate (R04587, EC 3.5.1.108). Catalysed by UDP-3-O-[3-hydroxymyristoyl] N-acetylglucosamine deacetylase: K747_10670.
Step 3: UDP-3-O-(3-hydroxytetradecanoyl)-D-glucosamine <=> UDP-2,3-bis(3-hydroxytetradecanoyl)glucosamine. UDP-3-O-(3-hydroxytetradecanoyl)-D-glucosamine + (3R)-3-Hydroxytetradecanoyl-[acyl-carrier protein] <=> UDP-2,3-bis(3-hydroxytetradecanoyl)glucosamine + Acyl-carrier protein (R04550, EC 2.3.1.191). Catalysed by UDP-3-O-[3-hydroxymyristoyl] glucosamine N-acyltransferase: K747_09630.
Step 4: UDP-2,3-bis(3-hydroxytetradecanoyl)glucosamine <=> Lipid X. UDP-2,3-bis(3-hydroxytetradecanoyl)glucosamine + H2O <=> UMP + Lipid X (R04549, EC 3.6.1.54). Catalysed by UDP-2,3-diacylglucosamine hydrolase: K747_05755.
Step 5: UDP-2,3-bis(3-hydroxytetradecanoyl)glucosamine + Lipid X <=> Lipid A disaccharide. UDP-2,3-bis(3-hydroxytetradecanoyl)glucosamine + Lipid X <=> UDP + Lipid A disaccharide (R04606, EC 2.4.1.182). Catalysed by lipid-A-disaccharide synthase: K747_11100.
Step 6: Lipid A disaccharide <=> 2,3,2'3'-Tetrakis(3-hydroxytetradecanoyl)-D-glucosaminyl-1,6-beta-D-glucosamine 1,4'-bisphosphate. ATP + Lipid A disaccharide <=> ADP + 2,3,2'3'-Tetrakis(3-hydroxytetradecanoyl)-D-glucosaminyl-1,6-beta-D-glucosamine 1,4'-bisphosphate (R04657, EC 2.7.1.130). Catalysed by tetraacyldisaccharide 4'-kinase: K747_10315.
Step 7: 2,3,2'3'-Tetrakis(3-hydroxytetradecanoyl)-D-glucosaminyl-1,6-beta-D-glucosamine 1,4'-bisphosphate <=> 3-Deoxy-D-manno-octulosonyl-lipid IV(A). 2,3,2'3'-Tetrakis(3-hydroxytetradecanoyl)-D-glucosaminyl-1,6-beta-D-glucosamine 1,4'-bisphosphate + CMP-3-deoxy-D-manno-octulosonate <=> 3-Deoxy-D-manno-octulosonyl-lipid IV(A) + CMP (R04658, EC 2.4.99.12). Catalysed by 3-deoxy-D-manno-octulosonic-acid transferase: K747_06130.
Step 8: 3-Deoxy-D-manno-octulosonyl-lipid IV(A) <=> KDO2-lipid IVA. 3-Deoxy-D-manno-octulosonyl-lipid IV(A) + CMP-3-deoxy-D-manno-octulosonate <=> KDO2-lipid IVA + CMP (R05074, EC 2.4.99.13). Catalysed by 3-deoxy-D-manno-octulosonic-acid transferase: K747_06130.
Step 9: KDO2-lipid IVA <=> Lauroyl-KDO2-lipid IV(A). Dodecanoyl-[acyl-carrier protein] + KDO2-lipid IVA <=> Lauroyl-KDO2-lipid IV(A) + Acyl-carrier protein (R05146, EC 2.3.1.241). Catalysed by Kdo2-lipid IVA lauroyltransferase/acyltransferase: K747_10085.
Step 10: Lauroyl-KDO2-lipid IV(A) <=> KDO2-lipid A. Reaction R05075. No gene is listed for this step.

[Lysine biosynthesis, succinyl-DAP pathway, aspartate => lysine (module M00016, partly present)]
Step 1: L-Aspartate <=> 4-Phospho-L-aspartate. Reaction R00480 (K747_04880), as in step 1 of module M00018.
Step 2: 4-Phospho-L-aspartate <=> L-Aspartate 4-semialdehyde. Reaction R02291 (K747_05070), as in step 2 of module M00018.
Step 3: L-Aspartate 4-semialdehyde <=> (2S,4S)-4-Hydroxy-2,3,4,5-tetrahydrodipicolinate. L-Aspartate 4-semialdehyde + Pyruvate <=> (2S,4S)-4-Hydroxy-2,3,4,5-tetrahydrodipicolinate + H2O (R10147, EC 4.3.3.7). Catalysed by 4-hydroxy-tetrahydrodipicolinate synthase: K747_10875.
Step 4: (2S,4S)-4-Hydroxy-2,3,4,5-tetrahydrodipicolinate <=> 2,3,4,5-Tetrahydrodipicolinate. 2,3,4,5-Tetrahydrodipicolinate + NAD+ + H2O <=> (2S,4S)-4-Hydroxy-2,3,4,5-tetrahydrodipicolinate + NADH + H+ (R04198, EC 1.17.1.8). Catalysed by 4-hydroxy-tetrahydrodipicolinate reductase: K747_06605. Alternatively: 2,3,4,5-Tetrahydrodipicolinate + NADP+ + H2O <=> (2S,4S)-4-Hydroxy-2,3,4,5-tetrahydrodipicolinate + NADPH + H+ (R04199, EC 1.17.1.8). Catalysed by 4-hydroxy-tetrahydrodipicolinate reductase: K747_06605.
Step 5: 2,3,4,5-Tetrahydrodipicolinate <=> N-Succinyl-2-L-amino-6-oxoheptanedioate. Succinyl-CoA + 2,3,4,5-Tetrahydrodipicolinate + H2O <=> CoA + N-Succinyl-2-L-amino-6-oxoheptanedioate (R04365, EC 2.3.1.117). Catalysed by 2,3,4,5-tetrahydropyridine-2,6-dicarboxylate N-succinyltransferase: K747_07215.
Step 6: N-Succinyl-2-L-amino-6-oxoheptanedioate <=> N-Succinyl-LL-2,6-diaminoheptanedioate. Reaction R04475. No gene is listed for this step.
Step 7: N-Succinyl-LL-2,6-diaminoheptanedioate <=> LL-2,6-Diaminoheptanedioate. N-Succinyl-LL-2,6-diaminoheptanedioate + H2O <=> Succinate + LL-2,6-Diaminoheptanedioate (R02734, EC 3.5.1.18). Catalysed by succinyl-diaminopimelate desuccinylase: K747_09720.
Step 8: LL-2,6-Diaminoheptanedioate <=> meso-2,6-Diaminoheptanedioate (R02735, EC 5.1.1.7). Catalysed by diaminopimelate epimerase: K747_06900.
Step 9: meso-2,6-Diaminoheptanedioate <=> L-Lysine. meso-2,6-Diaminoheptanedioate <=> L-Lysine + CO2 (R00451, EC 4.1.1.20). Catalysed by diaminopimelate decarboxylase: K747_10130.

[Reductive citrate cycle (Arnon-Buchanan cycle) (module M00173, partly present)]
Step 1: Acetyl-CoA <=> Pyruvate. 2 Reduced ferredoxin + Acetyl-CoA + CO2 + 2 H+ <=> 2 Oxidized ferredoxin + Pyruvate + CoA (R01196, EC 1.2.7.1, 1.2.7.11). Catalysed by pyruvate ferredoxin oxidoreductase alpha subunit: K747_05490; pyruvate ferredoxin oxidoreductase beta subunit: K747_05485; pyruvate ferredoxin oxidoreductase delta subunit: porD (K747_05495); pyruvate ferredoxin oxidoreductase gamma subunit: porC (K747_05500); 2-oxoglutarate/2-oxoacid ferredoxin oxidoreductase subunit alpha: K747_07025; 2-oxoglutarate/2-oxoacid ferredoxin oxidoreductase subunit beta: K747_07030. Alternatively: Pyruvate + CoA + Oxidized flavodoxin <=> Acetyl-CoA + CO2 + Reduced flavodoxin (R10866, EC 1.2.8.1). Catalysed by pyruvate synthase (flavodoxin) subunit A: K747_05490; pyruvate synthase (flavodoxin) subunit B: K747_05485; pyruvate synthase (flavodoxin) subunit C: porC; pyruvate synthase (flavodoxin) subunit D: porD.
Step 2: Pyruvate <=> Phosphoenolpyruvate. ATP + Pyruvate + H2O <=> AMP + Phosphoenolpyruvate + Orthophosphate (R00199, EC 2.7.9.2). Catalysed by pyruvate, water dikinase: K747_09125.
Step 3: Phosphoenolpyruvate <=> Oxaloacetate. Reaction R00345. No gene is listed for this step.
Step 4: Oxaloacetate <=> (S)-Malate. Reaction R00342. No gene is listed for this step.
Step 5: (S)-Malate <=> Fumarate. Reaction R01082 (fumC), as in step 9 of module M00009.
Step 6: Fumarate <=> Succinate. Reaction R02164 (K747_09610, frdB, K747_09615), as in step 8 of module M00009.
Step 7: Succinate <=> Succinyl-CoA. Reaction R00405. No gene is listed for this step.
Step 8: Succinyl-CoA <=> 2-Oxoglutarate. Reaction R01197 (K747_07025, K747_07030, K747_07020, oorC), as in the alternative to steps 4-5 of module M00009.
Step 9: 2-Oxoglutarate <=> Isocitrate. Reaction R00267 (K747_12750), as in step 3 of module M00010.
Step 10: Isocitrate <=> cis-Aconitate. Reaction R01900 (K747_08120), as in step 2 of module M00010.
Step 11: cis-Aconitate <=> Citrate. Reaction R01325 (K747_08120), as in step 2 of module M00010.
Step 12: Citrate <=> (3S)-Citryl-CoA. Reaction R01322. No gene is listed for this step.
Step 13: (3S)-Citryl-CoA <=> Oxaloacetate + Acetyl-CoA. Reaction R00354. No gene is listed for this step.

[Pimeloyl-ACP biosynthesis, BioC-BioH pathway, malonyl-ACP => pimeloyl-ACP (module M00572, partly present)]
Step 1: Malonyl-[acyl-carrier protein] <=> Malonyl-[acp] methyl ester. S-Adenosyl-L-methionine + Malonyl-[acyl-carrier protein] <=> S-Adenosyl-L-homocysteine + Malonyl-[acp] methyl ester (R09543, EC 2.1.1.197). Catalysed by malonyl-CoA O-methyltransferase: K747_12790.
Step 2: Malonyl-[acp] methyl ester <=> 3-Ketoglutaryl-[acp] methyl ester. Malonyl-[acp] methyl ester + Malonyl-[acyl-carrier protein] <=> 3-Ketoglutaryl-[acp] methyl ester + CO2 + Acyl-carrier protein (R10115, EC 2.3.1.179). Catalysed by 3-oxoacyl-[acyl-carrier-protein] synthase II: K747_06860.
Step 3: 3-Ketoglutaryl-[acp] methyl ester <=> 3-Hydroxyglutaryl-[acp] methyl ester. 3-Ketoglutaryl-[acp] methyl ester + NADPH + H+ <=> 3-Hydroxyglutaryl-[acp] methyl ester + NADP+ (R10116, EC 1.1.1.100). Catalysed by 3-oxoacyl-[acyl-carrier protein] reductase: K747_06875.
Step 4: 3-Hydroxyglutaryl-[acp] methyl ester <=> Enoylglutaryl-[acp] methyl ester. 3-Hydroxyglutaryl-[acp] methyl ester <=> Enoylglutaryl-[acp] methyl ester + H2O (R10117, EC 4.2.1.59). Catalysed by 3-hydroxyacyl-[acyl-carrier-protein] dehydratase: K747_08685.
Step 5: Enoylglutaryl-[acp] methyl ester <=> Glutaryl-[acp] methyl ester. Enoylglutaryl-[acp] methyl ester + NADPH + H+ <=> Glutaryl-[acp] methyl ester + NADP+ (R10118, EC 1.3.1.10). Catalysed by enoyl-[acyl-carrier protein] reductase I: K747_09625.
Step 6: Glutaryl-[acp] methyl ester <=> 3-Ketopimeloyl-[acp] methyl ester. Glutaryl-[acp] methyl ester + Malonyl-[acyl-carrier protein] <=> 3-Ketopimeloyl-[acp] methyl ester + CO2 + Acyl-carrier protein (R10119, EC 2.3.1.179). Catalysed by 3-oxoacyl-[acyl-carrier-protein] synthase II: K747_06860.
Step 7: 3-Ketopimeloyl-[acp] methyl ester <=> 3-Hydroxypimeloyl-[acp] methyl ester. 3-Ketopimeloyl-[acp] methyl ester + NADPH + H+ <=> 3-Hydroxypimeloyl-[acp] methyl ester + NADP+ (R10120, EC 1.1.1.100). Catalysed by 3-oxoacyl-[acyl-carrier protein] reductase: K747_06875.
Step 8: 3-Hydroxypimeloyl-[acp] methyl ester <=> Enoylpimeloyl-[acp] methyl ester. 3-Hydroxypimeloyl-[acp] methyl ester <=> Enoylpimeloyl-[acp] methyl ester + H2O (R10121, EC 4.2.1.59). Catalysed by 3-hydroxyacyl-[acyl-carrier-protein] dehydratase: K747_08685.
Step 9: Enoylpimeloyl-[acp] methyl ester <=> Pimeloyl-[acyl-carrier protein] methyl ester. Enoylpimeloyl-[acp] methyl ester + NADPH + H+ <=> Pimeloyl-[acyl-carrier protein] methyl ester + NADP+ (R10122, EC 1.3.1.10). Catalysed by enoyl-[acyl-carrier protein] reductase I: K747_09625.
Step 10: Pimeloyl-[acyl-carrier protein] methyl ester <=> Pimeloyl-[acyl-carrier protein]. Reaction R09725. No gene is listed for this step.

[Riboflavin biosynthesis, plants and bacteria, GTP => riboflavin/FMN/FAD (module M00125, partly present)]
Step 1: GTP <=> 2,5-Diamino-6-(5-phospho-D-ribosylamino)pyrimidin-4(3H)-one. GTP + 4 H2O <=> Formate + 2,5-Diamino-6-(5-phospho-D-ribosylamino)pyrimidin-4(3H)-one + 2 Orthophosphate (R00425, EC 3.5.4.25). Catalysed by GTP cyclohydrolase II: K747_11450; 3,4-dihydroxy 2-butanone 4-phosphate synthase / GTP cyclohydrolase II: K747_11435.
Step 2: 2,5-Diamino-6-(5-phospho-D-ribosylamino)pyrimidin-4(3H)-one <=> 5-Amino-6-(5'-phosphoribosylamino)uracil. 2,5-Diamino-6-(5-phospho-D-ribosylamino)pyrimidin-4(3H)-one + H2O <=> 5-Amino-6-(5'-phosphoribosylamino)uracil + Ammonia (R03459, EC 3.5.4.26). Catalysed by diaminohydroxyphosphoribosylaminopyrimidine deaminase / 5-amino-6-(5-phosphoribosylamino)uracil reductase: K747_03650.
Step 3: 5-Amino-6-(5'-phosphoribosylamino)uracil <=> 5-Amino-6-(5'-phospho-D-ribitylamino)uracil. 5-Amino-6-(5'-phospho-D-ribitylamino)uracil + NADP+ <=> 5-Amino-6-(5'-phosphoribosylamino)uracil + NADPH + H+ (R03458, EC 1.1.1.193). Catalysed by diaminohydroxyphosphoribosylaminopyrimidine deaminase / 5-amino-6-(5-phosphoribosylamino)uracil reductase: K747_03650.
Step 4: 5-Amino-6-(5'-phospho-D-ribitylamino)uracil <=> 5-Amino-6-(1-D-ribitylamino)uracil. Reaction R07280. No gene is listed for this step.
Step 5: New starting compound: D-Ribulose 5-phosphate <=> L-3,4-Dihydroxybutan-2-one 4-phosphate. D-Ribulose 5-phosphate <=> L-3,4-Dihydroxybutan-2-one 4-phosphate + Formate (R07281, EC 4.1.99.12). Catalysed by 3,4-dihydroxy 2-butanone 4-phosphate synthase / GTP cyclohydrolase II: K747_11435.
Step 6: 5-Amino-6-(1-D-ribitylamino)uracil + L-3,4-Dihydroxybutan-2-one 4-phosphate <=> 6,7-Dimethyl-8-(D-ribityl)lumazine. 5-Amino-6-(1-D-ribitylamino)uracil + L-3,4-Dihydroxybutan-2-one 4-phosphate <=> 6,7-Dimethyl-8-(D-ribityl)lumazine + 2 H2O + Orthophosphate (R04457, EC 2.5.1.78). Catalysed by 6,7-dimethyl-8-ribityllumazine synthase: ribH (K747_08515).
Step 7: 6,7-Dimethyl-8-(D-ribityl)lumazine <=> Riboflavin. 2 6,7-Dimethyl-8-(D-ribityl)lumazine <=> Riboflavin + 5-Amino-6-(1-D-ribitylamino)uracil (R00066, EC 2.5.1.9). Catalysed by riboflavin synthase: K747_08440.
Step 8: Riboflavin <=> FMN. ATP + Riboflavin <=> ADP + FMN (R00549, EC 2.7.1.26). Catalysed by riboflavin kinase / FMN adenylyltransferase: K747_12220.
Step 9: FMN <=> FAD. ATP + FMN <=> Diphosphate + FAD (R00161, EC 2.7.7.2). Catalysed by riboflavin kinase / FMN adenylyltransferase: K747_12220.

[Glycolysis (Embden-Meyerhof pathway), glucose => pyruvate (module M00001, partly present)]
Step 1: alpha-D-Glucose <=> alpha-D-Glucose 6-phosphate. Reaction R01786 (K747_05530), as in step 1 of module M00549.
Step 2: alpha-D-Glucose 6-phosphate <=> D-Fructose 6-phosphate. Reaction R13199 (pgi), as in step 9 of module M00004.
Step 3: D-Fructose 6-phosphate <=> D-Fructose 1,6-bisphosphate. Reaction R00756 or R05805. No gene is listed for this step.
Step 4: D-Fructose 1,6-bisphosphate <=> Glycerone phosphate + D-Glyceraldehyde 3-phosphate. Reaction R01068 (kbaY), as in step 5 of module M00165.
Step 5: Glycerone phosphate <=> D-Glyceraldehyde 3-phosphate. Reaction R01015 (K747_09620), as in step 4 of module M00165.
Step 6: D-Glyceraldehyde 3-phosphate <=> 3-Phospho-D-glyceroyl phosphate. Reaction R01061 (K747_06320, K747_08825), as in step 3 of module M00165.
Step 7: 3-Phospho-D-glyceroyl phosphate <=> 3-Phospho-D-glycerate. Reaction R01512 (pgk), as in step 2 of module M00165.
Step 8: 3-Phospho-D-glycerate <=> 2-Phospho-D-glycerate. 2-Phospho-D-glycerate <=> 3-Phospho-D-glycerate (R01518, EC 5.4.2.12). Catalysed by 2,3-bisphosphoglycerate-independent phosphoglycerate mutase: K747_12985.
Step 9: 2-Phospho-D-glycerate <=> Phosphoenolpyruvate. 2-Phospho-D-glycerate <=> Phosphoenolpyruvate + H2O (R00658, EC 4.2.1.11). Catalysed by enolase 1/2/3: eno (K747_09425).
Step 10: Phosphoenolpyruvate <=> Pyruvate. Reaction R00200. No gene is listed for this step.

[C5 isoprenoid biosynthesis, non-mevalonate pathway (module M00096, partly present)]
Step 1: D-Glyceraldehyde 3-phosphate + Pyruvate <=> 1-Deoxy-D-xylulose 5-phosphate. Pyruvate + D-Glyceraldehyde 3-phosphate <=> 1-Deoxy-D-xylulose 5-phosphate + CO2 (R05636, EC 2.2.1.7). Catalysed by 1-deoxy-D-xylulose-5-phosphate synthase: K747_12235.
Step 2: 1-Deoxy-D-xylulose 5-phosphate <=> 2-C-Methyl-D-erythritol 4-phosphate. 2-C-Methyl-D-erythritol 4-phosphate + NADP+ <=> 1-Deoxy-D-xylulose 5-phosphate + NADPH + H+ (R05688, EC 1.1.1.267). Catalysed by 1-deoxy-D-xylulose-5-phosphate reductoisomerase: K747_09740.
